Reactions with no subsystem in an organism or community that the file does not name (part 2 of 2)
Subsystem of TBepi149_SEED_model (celawson87/reverseEcology), a genome-scale metabolic model of an organism or community that the file does not name. It holds 156 reactions and 112 genes.

71. 8-methyl-3-oxo-nonanoyl-ACP:NADP+ oxidoreductase (rxn05418_c0), EC 1.1.1.0
   8-methyl-3-oxo-nonanoyl-ACP + H+ + NADPH <-> 8-methyl-3-hydroxy-nonanoyl-ACP + NADP  (cytosol_0)
   Genes: TBepi149_CDS_1749

72. stearoyl-lipoteichoic acid synthesis (n=24), linked, N-acetylglucosamine substituted (rxn10309_c0), EC 2.7.8.-
   Stearoyllipoteichoic acid (n=24), linked, unsubstituted + 24 UDP-N-acetylglucosamine <-> 24 UDP + Stearoyllipoteichoic acid (n=24), linked, N-acetyl-D-glucosamine  (cytosol_0)
   Genes: TBepi149_CDS_962

73. 9-methyl-3-oxo-decanoyl-ACP:NADP+ oxidoreductase (rxn05393_c0), EC 1.1.1.0
   9-methyl-3-oxo-decanoyl-ACP + H+ + NADPH <-> NADP + 9-methyl-3-hydroxy-decanoyl-ACP  (cytosol_0)
   Genes: TBepi149_CDS_1749

74. 7-methyl-trans-oct-2-enoyl-ACP:NAD+ oxidoreductase (A-specific) (rxn05440_c0), EC 1.3.1.0
   7-methyl-trans-oct-2-enoyl-ACP + H+ + NADH -> NAD + 7-methyl-octanoyl-ACP  (cytosol_0)
   Genes: TBepi149_CDS_1631

75. 15-methyl-trans-hexa-dec-2-enoyl-ACP:NAD+ oxidoreductase (A-specific) (rxn05444_c0), EC 1.3.1.0
   H+ + NADH + 15-methyl-trans-hexa-dec-2-enoyl-ACP -> NAD + 15-methyl-hexa-decanoyl-ACP  (cytosol_0)
   Genes: TBepi149_CDS_1631

76. Dihydrolipoamide:NAD+ oxidoreductase (rxn01241_c0), EC 1.8.1.4
   Dihydrolipoamide + NAD <-> Lipoamide + H+ + NADH  (cytosol_0)
   Genes: TBepi149_CDS_874

77. glycerol-3-phosphate acyltransferase (C18:1) (rxn08552_c0), EC 2.3.1.15
   Glycerol-3-phosphate + Octadecenoyl-ACP -> ACP + 1-octadec-11-enoyl-sn-glycerol 3-phosphate  (cytosol_0)
   Genes: unknown gene and TBepi149_CDS_1750

78. 1-octadec-7-enoyl-sn-glycerol 3-phosphate O-acyltransferase (n-C18:1) (rxn08089_c0), EC 2.3.1.51
   1-octadec-11-enoyl-sn-glycerol 3-phosphate + Octadecenoyl-ACP -> ACP + 1,2-dioctadec-11-enoyl-sn-glycerol 3-phosphate  (cytosol_0)
   Genes: TBepi149_CDS_1624

79. CDP-diacylglycerol synthetase (n-C18:1) (rxn08312_c0), EC 2.7.7.41
   1,2-dioctadec-11-enoyl-sn-glycerol 3-phosphate + CTP <-> CDP-1,2-dioctadec-11-enoylglycerol + PPi  (cytosol_0)
   Genes: TBepi149_CDS_1188

80. Phosphatidylglycerol synthase (n-C18:1) (rxn09114_c0), EC 2.7.8.5
   CDP-1,2-dioctadec-11-enoylglycerol + Glycerol-3-phosphate <-> Phosphatidylglycerophosphate dioctadec-11-enoyl + CMP  (cytosol_0)
   Genes: TBepi149_CDS_1636 or TBepi149_CDS_1733

81. 4-methyl-trans-hex-2-enoyl-ACP:NAD+ oxidoreductase (A-specific) (rxn05433_c0), EC 1.3.1.0
   H+ + 4-methyl-trans-hex-2-enoyl-ACP + NADH -> NAD + 4-methyl-hexanoyl-ACP  (cytosol_0)
   Genes: TBepi149_CDS_1631

82. Sulfate adenyltransferase (rxn09240_c0), EC 2.7.7.4
   ATP + Sulfate + H2O + GTP <-> APS + Phosphate + PPi + GDP  (cytosol_0)
   Genes: unknown gene and TBepi149_CDS_1240

83. RNA transcription (rxn13784_c0)
   -> RNA transcription  (cytosol_0)
   Genes: unknown genes and TBepi149_CDS_1697 and unknown genes and TBepi149_CDS_1318 and unknown genes and TBepi149_CDS_1182

84. 12-methyl-trans-tridec-2-enoyl-ACP:NAD+ oxidoreductase (A-specific) (rxn05449_c0), EC 1.3.1.0
   H+ + NADH + 12-methyl-trans-tridec-2-enoyl-ACP -> 12-methyl-tridecanoyl-ACP + NAD  (cytosol_0)
   Genes: TBepi149_CDS_1631

85. citrate hydro-lyase (rxn00973_c0), EC 4.2.1.3
   Citrate <-> Isocitrate  (cytosol_0)
   Genes: unknown genes and (TBepi149_CDS_1408 or TBepi149_CDS_1659)

86. glycerol-3-phosphate acyltransferase (C14:0) (rxn08547_c0), EC 2.3.1.15
   Glycerol-3-phosphate + Myristoyl-ACP -> 1-tetradecanoyl-sn-glycerol 3-phosphate + ACP  (cytosol_0)
   Genes: unknown gene and TBepi149_CDS_1750

87. 9-methyl-trans-dec-2-enoyl-ACP:NAD+ oxidoreductase (A-specific) (rxn05441_c0), EC 1.3.1.0
   H+ + NADH + 9-methyl-trans-dec-2-enoyl-ACP -> 9-methyl-decanoyl-ACP + NAD  (cytosol_0)
   Genes: TBepi149_CDS_1631

88. 12-methyl-3-oxo-tridecanoyl-ACP:NADP+ oxidoreductase (rxn05426_c0), EC 1.1.1.0
   12-methyl-3-oxo-tridecanoyl-ACP + H+ + NADPH <-> NADP + 12-methyl-3-hydroxy-tridecanoyl-ACP  (cytosol_0)
   Genes: TBepi149_CDS_1749

89. 6-methyl-3-oxo-octanoyl-ACP:NADP+ oxidoreductase (rxn05364_c0), EC 1.1.1.0
   H+ + 6-methyl-3-oxo-octanoyl-ACP + NADPH <-> 6-methyl-3-hydroxy-octanoyl-ACP + NADP  (cytosol_0)
   Genes: TBepi149_CDS_1749

90. 14-methyl-3-oxo-pentadecanoyl-ACP:NADP+ oxidoreductase (rxn05430_c0), EC 1.1.1.0
   H+ + 14-methyl-3-oxo-pentadecanoyl-ACP + NADPH <-> NADP + 14-methyl-3-hydroxy-pentadecanoyl-ACP  (cytosol_0)
   Genes: TBepi149_CDS_1749

91. isopentadecanoyl-glycerol-3-phosphate O-acyltransferase (rxn10208_c0), EC 2.3.1.15
   Glycerol-3-phosphate + fa3coa -> 1-isopentadecanoyl-sn-glycerol 3-phosphate + CoA  (cytosol_0)
   Genes: unknown gene and TBepi149_CDS_1750

92. isopentadecanoyl-1-acylglycerol-3-phosphate O-acyltransferase (rxn10217_c0), EC 2.3.1.51
   1-isopentadecanoyl-sn-glycerol 3-phosphate + fa3coa -> 1,2-diisopentadecanoyl-sn-glycerol 3-phosphate + CoA  (cytosol_0)
   Genes: TBepi149_CDS_1624

93. isopentadecanoyl-phosphatidate cytidylyltransferase (rxn10223_c0), EC 2.7.7.41
   1,2-diisopentadecanoyl-sn-glycerol 3-phosphate + CTP <-> PPi + CDP-1,2-diisopentadecanoylglycerol  (cytosol_0)
   Genes: TBepi149_CDS_1188

94. isopentadecanoyl-CDPdiacylglycerol:sn-glycerol-3-phosphate 3-phosphatidyltransferase (rxn10262_c0), EC 2.7.8.5
   Glycerol-3-phosphate + CDP-1,2-diisopentadecanoylglycerol <-> Diisopentadecanoylphosphatidylglycerophosphate + CMP  (cytosol_0)
   Genes: TBepi149_CDS_1636 or TBepi149_CDS_1733

95. 4-methyl-trans-pent-2-enoyl-ACP:NAD+ oxidoreductase (A-specific) (rxn05445_c0), EC 1.3.1.0
   H+ + NADH + 4-methyl-trans-pent-2-enoyl-ACP -> NAD + 4-methyl-pentanoyl-ACP  (cytosol_0)
   Genes: TBepi149_CDS_1631

96. 6-methyl-trans-hept-2-enoyl-ACP:NAD+ oxidoreductase (A-specific) (rxn05446_c0), EC 1.3.1.0
   H+ + 6-methyl-trans-hept-2-enoyl-ACP + NADH -> NAD + 6-methyl-heptanoyl-ACP  (cytosol_0)
   Genes: TBepi149_CDS_1631

97. 8-methyl-trans-dec-2-enoyl-ACP:NAD+ oxidoreductase (A-specific) (rxn05435_c0), EC 1.3.1.0
   8-methyl-trans-dec-2-enoyl-ACP + H+ + NADH -> 8-methyl-decanoyl-ACP + NAD  (cytosol_0)
   Genes: TBepi149_CDS_1631

98. 4-methyl-3-oxo-pentanoyl-ACP:NADP+ oxidoreductase (rxn05410_c0), EC 1.1.1.0
   H+ + 4-methyl-3-oxo-pentanoyl-ACP + NADPH <-> NADP + 4-methyl-3-hydroxy-pentanoyl-ACP  (cytosol_0)
   Genes: TBepi149_CDS_1749

99. MECDPDH (rxn05293_c0)
   H+ + 2-C-methyl-D-erythritol2-4-cyclodiphosphate + NADH -> H2O + NAD + 1-Hydroxy-2-methyl-2-butenyl 4-diphosphate  (cytosol_0)
   Genes: TBepi149_CDS_1185

100. guanylate kinase (GMP:dATP) (rxn09562_c0), EC 2.7.4.8
   GMP + dATP <-> dADP + GDP  (cytosol_0)
   Genes: TBepi149_CDS_1348

101. isohexadecanoyl-glycerol-3-phosphate O-acyltransferase (rxn10210_c0), EC 2.3.1.15
   Glycerol-3-phosphate + fa6coa -> 1-isohexadecanoyl-sn-glycerol 3-phosphate + CoA  (cytosol_0)
   Genes: unknown gene and TBepi149_CDS_1750

102. isohexadecanoyl-1-acylglycerol-3-phosphate O-acyltransferase (rxn10219_c0), EC 2.3.1.51
   1-isohexadecanoyl-sn-glycerol 3-phosphate + fa6coa -> 1,2-diisohexadecanoyl-sn-glycerol 3-phosphate + CoA  (cytosol_0)
   Genes: TBepi149_CDS_1624

103. isohexadecanoyl-phosphatidate cytidylyltransferase (rxn10225_c0), EC 2.7.7.41
   1,2-diisohexadecanoyl-sn-glycerol 3-phosphate + CTP <-> CDP-1,2-diisohexadecanoylglycerol + PPi  (cytosol_0)
   Genes: TBepi149_CDS_1188

104. isohexadecanoyl-CDPdiacylglycerol:sn-glycerol-3-phosphate 3-phosphatidyltransferase (rxn10264_c0), EC 2.7.8.5
   CDP-1,2-diisohexadecanoylglycerol + Glycerol-3-phosphate <-> Diisohexadecanoylphosphatidylglycerophosphate + CMP  (cytosol_0)
   Genes: TBepi149_CDS_1636 or TBepi149_CDS_1733

105. palmitoyl-lipoteichoic acid synthesis (n=24), linked, N-acetylglucosamine substituted (rxn10307_c0), EC 2.7.8.-
   Palmitoyllipoteichoic acid (n=24), linked, unsubstituted + 24 UDP-N-acetylglucosamine <-> 24 UDP + Palmitoyllipoteichoic acid (n=24), linked, N-acetyl-D-glucosamine  (cytosol_0)
   Genes: TBepi149_CDS_962

106. adenylate kinase (Inorganic triphosphate) (rxn10052_c0), EC 2.7.4.3
   H+ + AMP + Triphosphate <-> PPi + ADP  (cytosol_0)
   Genes: TBepi149_CDS_1706

107. isotetradecanoyl-lipoteichoic acid synthesis (n=24), linked, N-acetylglucosamine substituted (rxn10312_c0), EC 2.7.8.-
   Isotetradecanoyllipoteichoic acid (n=24), linked, unsubstituted + 24 UDP-N-acetylglucosamine <-> 24 UDP + Isotetradecanoyllipoteichoic acid (n=24), linked, N-acetyl-D-glucosamine  (cytosol_0)
   Genes: TBepi149_CDS_962

108. 5-methyl-trans-hex-2-enoyl-ACP:NAD+ oxidoreductase (A-specific) (rxn05439_c0), EC 1.3.1.0
   H+ + NADH + 5-methyl-trans-hex-2-enoyl-ACP -> 5-methyl-hexanoyl-ACP + NAD  (cytosol_0)
   Genes: TBepi149_CDS_1631

109. 13-methyl-3-oxo-tetra-decanoyl-ACP:NADP+ oxidoreductase (rxn05401_c0), EC 1.1.1.0
   13-methyl-3-oxo-tetra-decanoyl-ACP + H+ + NADPH <-> NADP + 13-methyl-3-hydroxy-tetra-decanoyl-ACP  (cytosol_0)
   Genes: TBepi149_CDS_1749

110. glycerol-3-phosphate acyltransferase (C14:1) (rxn08548_c0), EC 2.3.1.15
   Tetradecenoyl-ACP + Glycerol-3-phosphate -> ACP + 1-tetradec-7-enoyl-sn-glycerol 3-phosphate  (cytosol_0)
   Genes: unknown gene and TBepi149_CDS_1750

111. 1-tetradec-7-enoyl-sn-glycerol 3-phosphate O-acyltransferase (n-C14:1) (rxn08085_c0), EC 2.3.1.51
   Tetradecenoyl-ACP + 1-tetradec-7-enoyl-sn-glycerol 3-phosphate -> ACP + 1,2-ditetradec-7-enoyl-sn-glycerol 3-phosphate  (cytosol_0)
   Genes: TBepi149_CDS_1624

112. CDP-diacylglycerol synthetase (n-C14:1) (rxn08308_c0), EC 2.7.7.41
   1,2-ditetradec-7-enoyl-sn-glycerol 3-phosphate + CTP <-> PPi + CDP-1,2-ditetradec-7-enoylglycerol  (cytosol_0)
   Genes: TBepi149_CDS_1188

113. Phosphatidylglycerol synthase (n-C14:1) (rxn09110_c0), EC 2.7.8.5
   Glycerol-3-phosphate + CDP-1,2-ditetradec-7-enoylglycerol <-> Phosphatidylglycerophosphate ditetradec-7-enoyl + CMP  (cytosol_0)
   Genes: TBepi149_CDS_1636 or TBepi149_CDS_1733

114. glycerol-3-phosphate acyltransferase (C12:0) (rxn08546_c0), EC 2.3.1.15
   Glycerol-3-phosphate + Dodecanoyl-ACP -> 1-dodecanoyl-sn-glycerol 3-phosphate + ACP  (cytosol_0)
   Genes: unknown gene and TBepi149_CDS_1750

115. 1-tetradecanoyl-sn-glycerol 3-phosphate O-acyltransferase (n-C12:0) (rxn08083_c0), EC 2.3.1.51
   1-dodecanoyl-sn-glycerol 3-phosphate + Dodecanoyl-ACP -> 1,2-didodecanoyl-sn-glycerol 3-phosphate + ACP  (cytosol_0)
   Genes: TBepi149_CDS_1624

116. CDP-diacylglycerol synthetase (n-C12:0) (rxn08306_c0), EC 2.7.7.41
   1,2-didodecanoyl-sn-glycerol 3-phosphate + CTP <-> PPi + CDP-1,2-didodecanoylglycerol  (cytosol_0)
   Genes: TBepi149_CDS_1188

117. Phosphatidylglycerol synthase (n-C12:0) (rxn09108_c0), EC 2.7.8.5
   Glycerol-3-phosphate + CDP-1,2-didodecanoylglycerol <-> Phosphatidylglycerophosphate didodecanoyl + CMP  (cytosol_0)
   Genes: TBepi149_CDS_1636 or TBepi149_CDS_1733

118. isoheptadecanoyl-lipoteichoic acid synthesis (n=24), linked, N-acetylglucosamine substituted (rxn10310_c0), EC 2.7.8.-
   Isoheptadecanoyllipoteichoic acid (n=24), linked, unsubstituted + 24 UDP-N-acetylglucosamine <-> Isoheptadecanoyllipoteichoic acid (n=24), linked, N-acetyl-D-glucosamine + 24 UDP  (cytosol_0)
   Genes: TBepi149_CDS_962

119. 11-methyl-trans-dodec-2-enoyl-ACP:NAD+ oxidoreductase (A-specific) (rxn05442_c0), EC 1.3.1.0
   H+ + NADH + 11-methyl-trans-dodec-2-enoyl-ACP -> NAD + 11-methyl-dodecanoyl-ACP  (cytosol_0)
   Genes: TBepi149_CDS_1631

120. palmitoyl-glycerol-3-phosphate O-acyltransferase (rxn10202_c0), EC 2.3.1.15
   Palmitoyl-CoA + Glycerol-3-phosphate -> 1-hexadecanoyl-sn-glycerol 3-phosphate + CoA  (cytosol_0)
   Genes: unknown gene and TBepi149_CDS_1750

121. 3-Hydroxy-2-methylpropanoate:NAD+ oxidoreductase (rxn01480_c0), EC 1.1.1.35
   3-Hydroxyisobutyrate + NAD <-> H+ + 3-Oxo-2-methylpropanoate + NADH  (cytosol_0)
   Genes: TBepi149_CDS_1532

122. aldehyde dehydrogenase (aminoacetaldehyde, NAD) (rxn05735_c0)
   H2O + NAD + Aminoacetaldehyde -> 2 H+ + NADH + Glycine  (cytosol_0)
   Genes: TBepi149_CDS_1546 or TBepi149_CDS_1545

123. aminopeptidase (rxn12638_c0)
   gly-pro-L + H2O -> H+ + L-Proline + Glycine  (cytosol_0)
   Genes: TBepi149_CDS_1043 or (TBepi149_CDS_802 or TBepi149_CDS_1705) or TBepi149_CDS_973

124. aminopeptidase (rxn12643_c0), EC 3.4.13.18
   H2O + Ala-Leu -> L-Leucine + L-Alanine  (cytosol_0)
   Genes: TBepi149_CDS_1043 or (TBepi149_CDS_802 or TBepi149_CDS_1705) or TBepi149_CDS_973

125. isotetradecanoyl-glycerol-3-phosphate O-acyltransferase (rxn10207_c0), EC 2.3.1.15
   Glycerol-3-phosphate + fa1coa -> 1-isotetradecanoyl-sn-glycerol 3-phosphate + CoA  (cytosol_0)
   Genes: unknown gene and TBepi149_CDS_1750

126. isotetradecanoyl-1-acylglycerol-3-phosphate O-acyltransferase (rxn10216_c0), EC 2.3.1.51
   1-isotetradecanoyl-sn-glycerol 3-phosphate + fa1coa -> CoA + 1,2-diisotetradecanoyl-sn-glycerol 3-phosphate  (cytosol_0)
   Genes: TBepi149_CDS_1624

127. isotetradecanoyl-phosphatidate cytidylyltransferase (rxn10222_c0), EC 2.7.7.41
   1,2-diisotetradecanoyl-sn-glycerol 3-phosphate + CTP <-> CDP-1,2-diisotetradecanoylglycerol + PPi  (cytosol_0)
   Genes: TBepi149_CDS_1188

128. isotetradecanoyl-CDPdiacylglycerol:sn-glycerol-3-phosphate 3-phosphatidyltransferase (rxn10261_c0), EC 2.7.8.5
   Glycerol-3-phosphate + CDP-1,2-diisotetradecanoylglycerol <-> Diisotetradecanoylphosphatidylglycerophosphate + CMP  (cytosol_0)
   Genes: TBepi149_CDS_1636 or TBepi149_CDS_1733

129. 8-methyl-trans-non-2-enoyl-ACP:NAD+ oxidoreductase (A-specific) (rxn05447_c0), EC 1.3.1.0
   8-methyl-trans-non-2-enoyl-ACP + H+ + NADH -> 8-methyl-nonanoyl-ACP + NAD  (cytosol_0)
   Genes: TBepi149_CDS_1631

130. 4-methyl-3-oxo-hexanoyl-ACP:NADP+ oxidoreductase (rxn05360_c0), EC 1.1.1.0
   4-methyl-3-oxo-hexanoyl-ACP + H+ + NADPH <-> NADP + 4-methyl-3-hydroxy-hexanoyl-ACP  (cytosol_0)
   Genes: TBepi149_CDS_1749

131. 14-methyl-trans-hexa-dec-2-enoyl-ACP:NAD+ oxidoreductase (A-specific) (rxn05438_c0), EC 1.3.1.0
   14-methyl-trans-hexa-dec-2-enoyl-ACP + H+ + NADH -> 14-methyl-hexa-decanoyl-ACP + NAD  (cytosol_0)
   Genes: TBepi149_CDS_1631

132. anteisopentadecanoyl-lipoteichoic acid synthesis (n=24), linked, N-acetylglucosamine substituted (rxn10314_c0), EC 2.7.8.-
   Anteisopentadecanoyllipoteichoic acid (n=24), linked, unsubstituted + 24 UDP-N-acetylglucosamine <-> 24 UDP + Anteisopentadecanoyllipoteichoic acid (n=24), linked, N-acetyl-D-glucosamine  (cytosol_0)
   Genes: TBepi149_CDS_962

133. 6-methyl-3-oxo-heptanoyl-ACP:NADP+ oxidoreductase (rxn05414_c0), EC 1.1.1.0
   6-methyl-3-oxo-heptanoyl-ACP + H+ + NADPH <-> NADP + 6-methyl-3-hydroxy-heptanoyl-ACP  (cytosol_0)
   Genes: TBepi149_CDS_1749

134. 15-methyl-3-oxo-hexa-decanoyl-ACP:NADP+ oxidoreductase (rxn05405_c0), EC 1.1.1.0
   15-methyl-3-oxo-hexa-decanoyl-ACP + H+ + NADPH <-> NADP + 15-methyl-3-hydroxy-hexa-decanoyl-ACP  (cytosol_0)
   Genes: TBepi149_CDS_1749

135. glycerol-3-phosphate acyltransferase (C16:1) (rxn08550_c0), EC 2.3.1.15
   Hexadecenoyl-ACP + Glycerol-3-phosphate -> ACP + 1-hexadec-9-enoyl-sn-glycerol 3-phosphate  (cytosol_0)
   Genes: unknown gene and TBepi149_CDS_1750

136. 1-hexadec-7-enoyl-sn-glycerol 3-phosphate O-acyltransferase (n-C16:1) (rxn08087_c0), EC 2.3.1.51
   Hexadecenoyl-ACP + 1-hexadec-9-enoyl-sn-glycerol 3-phosphate -> ACP + 1,2-dihexadec-9-enoyl-sn-glycerol 3-phosphate  (cytosol_0)
   Genes: TBepi149_CDS_1624

137. CDP-diacylglycerol synthetase (n-C16:1) (rxn08310_c0), EC 2.7.7.41
   1,2-dihexadec-9-enoyl-sn-glycerol 3-phosphate + CTP <-> PPi + CDP-1,2-dihexadec-9-enoylglycerol  (cytosol_0)
   Genes: TBepi149_CDS_1188

138. Phosphatidylglycerol synthase (n-C16:1) (rxn09112_c0), EC 2.7.8.5
   Glycerol-3-phosphate + CDP-1,2-dihexadec-9-enoylglycerol <-> Phosphatidylglycerophosphate dihexadec-9-enoyl + CMP  (cytosol_0)
   Genes: TBepi149_CDS_1636 or TBepi149_CDS_1733

139. 14-methyl-trans-pentadec-2-enoyl-ACP:NAD+ oxidoreductase (A-specific) (rxn05450_c0), EC 1.3.1.0
   14-methyl-trans-pentadec-2-enoyl-ACP + H+ + NADH -> 14-methyl-pentadecanoyl-ACP + NAD  (cytosol_0)
   Genes: TBepi149_CDS_1631

140. 7-methyl-3-oxo-octanoyl-ACP:NADP+ oxidoreductase (rxn05389_c0), EC 1.1.1.0
   H+ + 7-methyl-3-oxo-octanoyl-ACP + NADPH <-> NADP + 7-methyl-3-hydroxy-octanoyl-ACP  (cytosol_0)
   Genes: TBepi149_CDS_1749

141. 14-methyl-3-oxo-hexa-decanoyl-ACP:NADP+ oxidoreductase (rxn05380_c0), EC 1.1.1.0
   H+ + 14-methyl-3-oxo-hexa-decanoyl-ACP + NADPH <-> 14-methyl-3-hydroxy-hexa-decanoyl-ACP + NADP  (cytosol_0)
   Genes: TBepi149_CDS_1749

142. isopentadecanoyl-lipoteichoic acid synthesis (n=24), linked, N-acetylglucosamine substituted (rxn10313_c0), EC 2.7.8.-
   Isopentadecanoyllipoteichoic acid (n=24), linked, unsubstituted + 24 UDP-N-acetylglucosamine <-> Isopentadecanoyllipoteichoic acid (n=24), linked, N-acetyl-D-glucosamine + 24 UDP  (cytosol_0)
   Genes: TBepi149_CDS_962

143. Ferrocytochrome-c:oxygen oxidoreductase (rxn00058_c0), EC 1.9.3.1
   4 H+ + 4 Cytochrome c2+ + O2 <-> 2 H2O + 4 Cytochrome c3+  (cytosol_0)
   Genes: TBepi149_CDS_1598 or (TBepi149_CDS_701 or TBepi149_CDS_1597) or (TBepi149_CDS_1645 or TBepi149_CDS_1235)

144. rxn04132 (rxn04132_c0)
   H2O + 5-Hydroxyisourate -> CO2 + (R)-Allantoin  (cytosol_0)
   Genes: unknown gene

145. rxn04133 (rxn04133_c0)
   H2O + 5-Hydroxyisourate -> Allantoin + CO2  (cytosol_0)
   Genes: unknown gene

146. EX H (EX_cpd00067_e0)
   H+ <-> H_b  (extracellular_0)

147. fumarate reductase (rxn08527_c0), EC 1.3.99.1
   Fumarate + Menaquinol 8 <-> Succinate + Menaquinone 8  (cytosol_0)
   Genes: (TBepi149_CDS_1592 and TBepi149_CDS_1593) or TBepi149_CDS_1593

148. fumarate reductase (rxn08528_c0), EC 1.3.99.1
   Fumarate + 2-Demethylmenaquinol 8 <-> Succinate + 2-Demethylmenaquinone 8  (cytosol_0)
   Genes: (TBepi149_CDS_1592 and TBepi149_CDS_1593) or TBepi149_CDS_1593

149. NADH dehydrogenase (demethylmenaquinone-8 & 0 protons) (rxn08976_c0), EC 1.6.5.3
   H+ + NADH + 2-Demethylmenaquinone 8 -> NAD + 2-Demethylmenaquinol 8  (cytosol_0)
   Genes: TBepi149_CDS_1413

150. NADH dehydrogenase (menaquinone-8 & 0 protons) (rxn08971_c0), EC 1.6.5.3
   H+ + NADH + Menaquinone 8 -> NAD + Menaquinol 8  (cytosol_0)
   Genes: TBepi149_CDS_1413

151. cysteine synthase (Thiosulfate) (rxn05733_c0), EC 2.5.1.47
   H2S2O3 + trdrd + O-Acetyl-L-serine -> trdox + L-Cysteine + Sulfite + Acetate  (cytosol_0)
   Genes: TBepi149_CDS_1244

152. peptide-methionine:thioredoxin-disulfide S-oxidoreductase (rxn07438_c0), EC 1.8.4.12
   trdox + H2O + Peptide-L-methionine <-> Peptide-L-methionine (R)-S-oxide + trdrd  (cytosol_0)
   Genes: TBepi149_CDS_946

153. (S)-2-Aceto-2-hydroxybutanoate pyruvate-lyase (carboxylating) (rxn03194_c0), EC 2.2.1.6
   2-Hydroxyethyl-ThPP + 2-Oxobutyrate <-> 2-Aceto-2-hydroxybutanoate + TPP  (cytosol_0)
   Genes: TBepi149_CDS_857 and TBepi149_CDS_858

154. 2-Acetolactate pyruvate-lyase (carboxylating) (rxn02185_c0), EC 2.2.1.6
   ALCTT + TPP <-> 2-Hydroxyethyl-ThPP + Pyruvate  (cytosol_0)
   Genes: TBepi149_CDS_857 and TBepi149_CDS_858

155. Acetyl-CoA:carbon-dioxide ligase (ADP-forming) (rxn06673_c0), EC 6.4.1.2
   Carboxybiotin-carboxyl-carrier protein + Acetyl-CoA -> Holo-[carboxylase] + Malonyl-CoA  (cytosol_0)
   Genes: TBepi149_CDS_1373 and TBepi149_CDS_1373

156. biotin-carboxyl-carrier-protein:carbon-dioxide ligase (ADP-forming) (rxn06672_c0), EC 6.3.4.14
   ATP + Holo-[carboxylase] + H2CO3 <-> H+ + Phosphate + Carboxybiotin-carboxyl-carrier protein + ADP  (cytosol_0)
   Genes: unknown gene and TBepi149_CDS_978 and unknown genes